blankName (saracardoso/Metabolic_Models): Glycerophospholipid metabolism
Organism: Homo sapiens
94 reactions and 109 genes.

reaction | equation | compartment | EC | gene rule | PMID
MAR00448 | ATP + glycerol → ADP + H+ + sn-glycerol-3-phosphate | mitochondria | 2.7.1.30 | GK5 or GK2 or GK or GK3 | 6316940 Closed in the default model.
MAR00579 | sn-glycerol-3-phosphate + acyl-CoA pool → CoA + 1-acylglycerol-3P pool | mitochondria | 2.3.1.15 | GPAM or GPAT3 or GPAT4 or GPAT2 | 12573444, 17170135, 17389595
MAR00580 | 1-acylglycerol-3P pool + acyl-CoA pool → CoA + phosphatidate-CL pool | mitochondria | 2.3.1.51 | ABHD5 or AGPAT4 or MBOAT2 or AGPAT5 or AGPAT3 or AGPAT2 or MBOAT1 or LCLAT1 or AGPAT1 | 16620771
MAR00581 | CTP + H+ + phosphatidate-CL pool → CDP-diacylglycerol-CL pool + PPi | mitochondria | 2.7.7.41 | CDS2 or CDS1 | 1330695, 9115637
MAR00582 | CDP-diacylglycerol-CL pool + sn-glycerol-3-phosphate → CMP + H+ + PGP-CL pool | mitochondria | 2.7.8.5 | PGS1 | 10799718, 12531542, 566612 Closed in the default model.
MAR00584 | H2O + PGP-CL pool → PG-CL pool + Pi | mitochondria | 3.1.3.27 | - | 10799718, 12531542, 566612 Closed in the default model.
MAR00586 | CDP-diacylglycerol-CL pool + PG-CL pool → CL pool + CMP + H+ | mitochondria | 2.7.8.- | CRLS1 | 10799718, 12531542, 1550861, 566612, 7833797 Closed in the default model.
MAR00481 | DHAP + H+ + NADH → NAD+ + sn-glycerol-3-phosphate | peroxisome | 1.1.1.8 | GPD1L or GPD1 | 17045662, 7772607 Closed in the default model.
MAR00589 | 1-acylglycerol-3P pool + acyl-CoA pool → CoA + phosphatidate-LD-PC pool | cytosol | 2.3.1.51 | ABHD5 or AGPAT4 or MBOAT2 or AGPAT5 or AGPAT3 or AGPAT2 or MBOAT1 or LCLAT1 or AGPAT1 | 16620771 Closed in the default model.
MAR00597 | H2O + phosphatidate-LD-PC pool → 1,2-diacylglycerol-LD-PC pool + Pi | cytosol | 3.1.3.4 | PLPP1 or LPIN2 or PLPPR2 or PLPPR4 or PLPPR3 or LPIN3 or LPIN1 or PLPP2 or PLPP5 or PLPP3 or PLPP4 | 8403799, 9370313 Closed in the default model.
MAR00625 | 1,2-diacylglycerol-LD-PC pool + CDP-choline → CMP + H+ + PC-LD pool | cytosol | 2.7.8.2 | CHPT1 or CEPT1 | 3029085, 6295501
MAR00623 | PC-LD pool + serine → choline + PS-LD pool | cytosol | 2.7.8.29 | PTDSS1 | 10718344, 10600531
MAR00636 | ATP + choline → ADP + H+ + phosphocholine | cytosol | 2.7.1.32 | CHKB or CHKA | 11964179, 1618328, 199433, 9370318 Closed in the default model.
MAR00638 | CTP + H+ + phosphocholine → CDP-choline + PPi | cytosol | 2.7.7.15 | PCYT1B or PCYT1A | 10480912, 2557076, 8385107, 9593753
MAR00468 | 1,2-diacylglycerol-bile-PC pool + CDP-choline → bile-PC pool + CMP + H+ | cytosol | 2.7.8.2 | CHPT1 or CEPT1 | 3029085, 6295501 Closed in the default model.
MAR08424 | H2O + phosphocholine → choline + Pi | cytosol | 3.1.3.75 | PHOSPHO1 | - Closed in the default model.
MAR00640 | acetyl-CoA + choline → acetylcholine + CoA | cytosol | 2.3.1.6 | CHAT | - Closed in the default model.
MAR00641 | acetylcholine + H2O → acetate + choline + H+ | cytosol | 3.1.1.7, 3.1.1.8 | ACHE or BCHE | - Closed in the default model.
MAR00627 | H+ + PS-LD pool → CO2 + PE-LD pool | cytosol | 4.1.1.65 | PISD | -
MAR00622 | PE-LD pool + serine → ethanolamine + PS-LD pool | cytosol | 2.7.8.29 | PTDSS2 | 15052332
MAR00647 | ethanolamine → acetaldehyde + H+ + NH3 | cytosol | 4.3.1.7 | - | - Closed in the default model.
MAR00648 | ATP + ethanolamine → ADP + ethanolamine-phosphate + H+ | cytosol | 2.7.1.82 | CHKB or CHKA or ETNK1 or ETNK2 | 216713, 9370318 Closed in the default model.
MAR00649 | ethanolamine-phosphate + H2O → ethanolamine + Pi | cytosol | 3.1.3.75 | PHOSPHO1 | 14983068 Closed in the default model.
MAR00651 | CTP + ethanolamine-phosphate + H+ → CDP-ethanolamine + PPi | cytosol | 2.7.7.14 | PCYT2 | 8385107
MAR00614 | 1,2-diacylglycerol-LD-PE pool + CDP-ethanolamine → CMP + H+ + PE-LD pool | cytosol | 2.7.8.1 | CEPT1 or SELENOI | 17132865
MAR00642 | H2O + PE-LD pool → ethanolamine + H+ + phosphatidate-LD-PE pool | cytosol | 3.1.4.4 | PLD1 or PLD3 or PLD2 or PLD4 | 1869526 Closed in the default model.
MAR00598 | H2O + phosphatidate-LD-PE pool → 1,2-diacylglycerol-LD-PE pool + Pi | cytosol | 3.1.3.4 | PLPP1 or LPIN2 or PLPPR2 or PLPPR4 or PLPPR3 or LPIN3 or LPIN1 or PLPP2 or PLPP5 or PLPP3 or PLPP4 | 8403799, 9370313
MAR00643 | H2O + PE-LD pool → 1-acyl-PE pool + H+ + fatty acid pool | cytosol | 3.1.1.4 | PLA2G10 or PLA2G3 or PLA2G4C or PLA2G4A or PLA2G2D or PLA2G12A or PLA2G5 or PLA2G12B or PLA2G2F or PLA2G4D or PLB1 or PLA2G4F or JMJD7-PLA2G4B or PLA2G1B or PLAAT3 or PLA2G6 or PLA2G2C or PLA2G4E or PLA2G2A or PLA2G2E or PLA2G4B | -
MAR00644 | 1-acyl-PE pool + acyl-CoA pool → CoA + PE-LD pool | cytosol | 2.3.1.23 | LPCAT2 or LPCAT3 or LPCAT1 or LPCAT4 | - Closed in the default model.
MAR00653 | PE-LD pool + SAM → H+ + PE-NME-LD pool + SAH | cytosol | 2.1.1.17 | PEMT | - Closed in the default model.
MAR00654 | PE-NME-LD pool + SAM → H+ + PPE-NME2-LD pool + SAH | cytosol | 2.1.1.17 | PEMT | 12431977 Closed in the default model.
MAR00657 | PPE-NME2-LD pool + SAM → H+ + PC-LD pool + SAH | cytosol | 2.1.1.17 | PEMT | 12431977 Closed in the default model.
MAR00629 | H2O + PC-LD pool → choline + H+ + phosphatidate-LD-PC pool | cytosol | 3.1.4.4 | PLD1 or PLD3 or PLD2 or PLD4 or PLD6 | 10425394, 10818442, 1869526 Closed in the default model.
MAR00630 | H2O + PC-LD pool → 2-lysolecithin pool + H+ + fatty acid pool | cytosol | 3.1.1.4 | PLA2G10 or PLA2G3 or PLA2G4C or PLA2G4A or PLA2G2D or PLA2G12A or PLA2G5 or PLA2G12B or PLA2G2F or PLA2G4D or PLB1 or PLA2G4F or JMJD7-PLA2G4B or PLA2G1B or PLAAT3 or PLA2G6 or PLA2G2C or PLA2G4E or PLA2G2A or PLA2G2E or PLA2G4B | 11275266, 14744027, 7356635 Closed in the default model.
MAR00632 | 2-lysolecithin pool + acyl-CoA pool → CoA + PC-LD pool | cytosol | 2.3.1.23 | LPCAT2 or LPCAT3 or LPCAT1 or LPCAT4 | -
MAR00634 | cholesterol + PC-LD pool → 2-lysolecithin pool + cholesterol-ester pool | cytosol | 2.3.1.43 | LCAT | 4335615, 4340992, 9829992 Closed in the default model.
MAR00633 | 2-lysolecithin pool + H2O → H+ + sn-glycerol-3-PC + fatty acid pool | cytosol | 3.1.1.5 | LYPLA2 or PNPLA6 or PLA2G15 or LGALS13 or CLC or PLA2G4A or LYPLA1 or PNPLA7 or PNPLA8 or PLB1 or ASPG or CLCF1 | - Closed in the default model.
MAR00635 | H2O + sn-glycerol-3-PC → choline + H+ + sn-glycerol-3-phosphate | cytosol | 3.1.4.2 | GPCPD1 | -
MAR00483 | sn-glycerol-3-phosphate [cytosol] + ubiquinone [mitochondria] → DHAP [cytosol] + ubiquinol [mitochondria] | several | 1.1.5.3 | GPD2 | 11955283, 2115809, 2923620, 3338458, 340460, 8401296, 8549872, 8579375, 9171333, 9244403, 9559543
MAR00478 | DHAP + H+ + NADPH → NADP+ + sn-glycerol-3-phosphate | cytosol | 1.1.1.94 | GPD1 | 16460752 Closed in the default model.
MAR00482 | FAD + sn-glycerol-3-phosphate → DHAP + FADH2 | cytosol | 1.1.5.3 | GPD2 | -
MAR00479 | DHAP + H+ + NADH → NAD+ + sn-glycerol-3-phosphate | cytosol | 1.1.1.8 | GPD1L or GPD1 | 17045662, 7772607 Closed in the default model.
MAR01615: Phosphatidyl-CMP: Glycerophosphate Phosphatidyltransferase | sn-glycerol-3-phosphate + CDP-diacylglycerol-CL pool → CMP + H+ + PGP-CL pool | cytosol | 2.7.8.11 | PGS1 | 10799718
MAR01612: Phosphatidylglycerol Phosphate Phosphatase (Homo Sapiens) | H2O + PGP-CL pool → Pi + PG-CL pool | cytosol | 3.1.3.27 | PTPMT1 | 10799718
MAR00129: Cardiolipin Synthase (Homo Sapiens) | PG-CL pool + CDP-diacylglycerol-CL pool → CL pool + CMP + H+ | cytosol | 2.3.1.21 | CRLS1 | 10799718
MAR09805 | H2O + sn-glycerol-3-PC → glycerol + H+ + phosphocholine | cytosol | 3.1.4.38 | ENPP6 | - Closed in the default model.
MAR00450 | ATP + glycerol → ADP + H+ + sn-glycerol-3-phosphate | cytosol | 2.7.1.30 | GK5 or GK2 or GK or GK3 | 15845384, 6316940 Closed in the default model.
MAR09951: Glycerophosphocholine Phosphodiesterase | H2O + sn-glycerol-3-PC → choline + H+ + Glycerol 2-Phosphate | cytosol | 3.1.4.2 | GPCPD1 | 182119, 3829393
MAR07597 | alkyl-glycerone-3-phosphate + 2 H+ + NADPH + fatty acid pool → 2-acyl-1-alkyl-sn-glycero-3-phosphate + H2O + NADP+ | cytosol | - | - | - Closed in the default model.
MAR00645 | 1-acyl-PE pool + H2O → H+ + sn-glycerol-3-PE + fatty acid pool | cytosol | 3.1.1.5 | LYPLA2 or PNPLA6 or PLA2G15 or LGALS13 or CLC or PLA2G4A or LYPLA1 or PNPLA7 or PNPLA8 or PLB1 or ASPG or CLCF1 | -
MAR00646 | H2O + sn-glycerol-3-PE → ethanolamine + H+ + sn-glycerol-3-phosphate | cytosol | 3.1.4.2 | GPCPD1 | -
MAR00615 | 1,2-diacylglycerol-LD-PS pool + CDP-ethanolamine → CMP + H+ + PE-PS-LD pool | cytosol | 2.7.8.1 | CEPT1 or SELENOI | 17132865
MAR00616 | CO2 + PE-PS-LD pool → H+ + PS-LD pool | cytosol | 4.1.1.65 | PISD | 15052332, 6859873, 9211308
MAR00660 | H2O + PS-LD pool → H+ + phosphatidate-LD-PS pool + serine | cytosol | 3.1.4.4 | PLD1 or PLD3 or PLD2 or PLD4 | 11182251 Closed in the default model.
MAR00599 | H2O + phosphatidate-LD-PS pool → 1,2-diacylglycerol-LD-PS pool + Pi | cytosol | 3.1.3.4 | PLPP1 or LPIN2 or PLPPR2 or PLPPR4 or PLPPR3 or LPIN3 or LPIN1 or PLPP2 or PLPP5 or PLPP3 or PLPP4 | 8403799, 9370313
MAR04627 | ethanolamine-phosphate + SAM → H+ + N-methylethanolamine-phosphate + SAH | cytosol | 2.1.1.103 | CYP27A1 | 2403362 Closed in the default model.
MAR04838 | N-methylethanolamine-phosphate + SAM → 2 H+ + phosphodimethylethanolamine + SAH | cytosol | 2.1.1.103 | CYP27A1 | 2403362 Closed in the default model.
MAR04839 | phosphodimethylethanolamine + SAM → phosphocholine + SAH | cytosol | 2.1.1.103 | CYP27A1 | 2403362 Closed in the default model.
MAR00590 | 1-acylglycerol-3P pool + acyl-CoA pool → CoA + phosphatidate-LD-PE pool | cytosol | 2.3.1.51 | ABHD5 or AGPAT4 or MBOAT2 or AGPAT5 or AGPAT3 or AGPAT2 or MBOAT1 or LCLAT1 or AGPAT1 | 16620771 Closed in the default model.
MAR00591 | 1-acylglycerol-3P pool + acyl-CoA pool → CoA + phosphatidate-LD-PS pool | cytosol | 2.3.1.51 | ABHD5 or AGPAT4 or MBOAT2 or AGPAT5 or AGPAT3 or AGPAT2 or MBOAT1 or LCLAT1 or AGPAT1 | 16620771
MAR00592 | 1-acylglycerol-3P pool + acyl-CoA pool → CoA + phosphatidate-LD-PI pool | cytosol | 2.3.1.51 | ABHD5 or AGPAT4 or MBOAT2 or AGPAT5 or AGPAT3 or AGPAT2 or MBOAT1 or LCLAT1 or AGPAT1 | 16620771
MAR00600 | H2O + phosphatidate-LD-PI pool → 1,2-diacylglycerol-LD-PI pool + Pi | cytosol | 3.1.3.4 | PLPP1 or LPIN2 or PLPPR2 or PLPPR4 or PLPPR3 or LPIN3 or LPIN1 or PLPP2 or PLPP5 or PLPP3 or PLPP4 | 8403799, 9370313 Closed in the default model.
MAR00607 | CDP-diacylglycerol-LD-PI pool + PPi ⇌ CTP + H+ + phosphatidate-LD-PI pool | cytosol | 2.7.7.41 | CDS2 or CDS1 | 1330695, 9370329
MAR00121: Phosphatidate Cytidylyltransferase | CTP + H+ + phosphatidate-LD-PI pool → CDP-diacylglycerol-LD-PI pool + PPi | cytosol | 2.7.7.41 | CDS2 or CDS1 | -
MAR00610 | CDP-diacylglycerol-LD-PI pool + inositol → CMP + H+ + PI pool | cytosol | 2.7.8.11 | CDIPT | 9370331
MAR00593 | 1-acylglycerol-3P pool + acyl-CoA pool → CoA + phosphatidate-LD-SM pool | cytosol | 2.3.1.51 | ABHD5 or AGPAT4 or MBOAT2 or AGPAT5 or AGPAT3 or AGPAT2 or MBOAT1 or LCLAT1 or AGPAT1 | 16620771
MAR00601 | H2O + phosphatidate-LD-SM pool → 1,2-diacylglycerol-LD-SM pool + Pi | cytosol | 3.1.3.4 | PLPP1 or LPIN2 or PLPPR2 or PLPPR4 or PLPPR3 or LPIN3 or LPIN1 or PLPP2 or PLPP5 or PLPP3 or PLPP4 | 8403799, 9370313
MAR00594 | 1-acylglycerol-3P-bile-PC pool + acyl-CoA-bile-PC pool → CoA + phosphatidate-bile-PC pool | cytosol | 2.3.1.51 | ABHD5 or AGPAT4 or MBOAT2 or AGPAT5 or AGPAT3 or AGPAT2 or MBOAT1 or LCLAT1 or AGPAT1 | 16620771 Closed in the default model.
MAR00602 | H2O + phosphatidate-bile-PC pool → 1,2-diacylglycerol-bile-PC pool + Pi | cytosol | 3.1.3.4 | PLPP1 or LPIN2 or PLPPR2 or PLPPR4 or PLPPR3 or LPIN3 or LPIN1 or PLPP2 or PLPP5 or PLPP3 or PLPP4 | 15258914, 17463059 Closed in the default model.
MAR00613 | CDP-diacylglycerol-LD-PI pool + inositol → CMP + H+ + PI pool | endoplasmic reticulum | 2.7.8.11 | CDIPT | 9370331
MAR07591 | NADP+ + 1-acylglycerol-3P pool ⇌ acylglycerone-phosphate + H+ + NADPH | cytosol | 1.1.1.2 | AKR1A1 | 7669785
MAR07594 | acylglycerone-phosphate + Hydroxy Alkyl Chain → alkyl-glycerone-3-phosphate + H+ + fatty acid pool | peroxisome | 2.5.1.26 | AGPS | -
MAR07612 | 2-acetyl-1-alkyl-sn-glycero-3-phosphocholine + H2O → 1-organyl-2-lyso-sn-glycero-3-phosphocholine + acetate + H+ | extracellular | 3.1.1.47 | PLA2G7 | - Closed in the default model.
MAR07755 | ATP + glycerone → ADP + DHAP + H+ | extracellular | 2.7.1.29 | TKFC | -
MAR08362 | acetylcholine + CoA → acetyl-CoA + choline | nucleus | 2.3.1.6 | CHAT | - Closed in the default model.
MAR08421 | acetylcholine + H2O → acetate + choline + H+ | extracellular | 3.1.1.7, 3.1.1.8 | ACHE or BCHE | - Closed in the default model.
MAR08519 | 2-acetyl-1-alkyl-sn-glycero-3-phosphocholine + H2O → 1-alkyl-2-lysoglycerol-3-phosphocholine + acetate + H+ | extracellular | 3.1.1.47 | PLA2G7 | - Closed in the default model.
MAR08522 | 1-radyl-2-acyl-sn-glycero-3-phosphocholine + H2O → 1-alkyl-2-lysoglycerol-3-phosphocholine + H+ + fatty acid pool | cytosol | - | - | - Closed in the default model.
MAR08521 | 1-alkyl-2-lysoglycerol-3-phosphocholine + acetyl-CoA → 2-acetyl-1-alkyl-sn-glycero-3-phosphocholine + CoA | cytosol | - | LPCAT2 or LPCAT1 or LPCAT4 | - Closed in the default model.
MAR07611 | 2-acetyl-1-alkyl-sn-glycero-3-phosphocholine + H2O → 1-organyl-2-lyso-sn-glycero-3-phosphocholine + acetate + H+ | cytosol | 3.1.1.47 | PAFAH1B1 or PAFAH1B3 or PAFAH2 or ASPG or PAFAH1B2 | - Closed in the default model.
MAR07613 | 1-organyl-2-lyso-sn-glycero-3-phosphocholine + acetyl-CoA → 2-acetyl-1-alkyl-sn-glycero-3-phosphocholine + CoA | cytosol | 2.3.1.67 | LPCAT2 or LPCAT1 | - Closed in the default model.
MAR08518 | 2-acetyl-1-alkyl-sn-glycero-3-phosphocholine + H2O → 1-alkyl-2-lysoglycerol-3-phosphocholine + acetate + H+ | cytosol | 3.1.1.47 | PAFAH1B1 or PAFAH1B3 or PAFAH2 or ASPG or PAFAH1B2 | - Closed in the default model.
MAR03824: RE3378C | 1-alkyl-2-lysoglycerol-3-phosphocholine + H2O → choline + H+ + 1-Alkyl-Sn-Glycerol 3-Phosphate | cytosol | 1.14.14.1 | - | - Closed in the default model.
MAR03382: RE3039C | acetyl-CoA + 1-Alkyl-Sn-Glycerol 3-Phosphate ⇌ CoA + 1-Alkyl-2-Acetyl-Sn-Glycerol 3-Phosphate | cytosol | - | - | -
MAR03383: Alkylacetylglycerophosphatase | H2O + 1-Alkyl-2-Acetyl-Sn-Glycerol 3-Phosphate ⇌ 1-alkyl-2-acetyl-sn-glycerol + Pi | cytosol | 3.1.3.59 | - | 8786821
MAR08523 | H2O + PC-LD pool → choline + H+ + phosphatidate-LD-PC pool | Golgi apparatus | 3.1.4.4 | PLD1 or PLD3 or PLD2 or PLD4 | - Closed in the default model.
MAR00122: Phosphatidate Cytidylyltransferase | CTP + H+ + phosphatidate-LD-PI pool → PPi + CDP-diacylglycerol-LD-PI pool | mitochondria | 2.7.7.41 | CDS2 or CDS1 | -
MAR00141: Diacylglycerol Phosphate Kinase (Homo Sapiens) | 1,2-diacylglycerol-LD-TAG pool + ATP → ADP + H+ + phosphatidate-LD-TAG pool | nucleus | 2.7.1.107 | DGKZ or DGKI | - Closed in the default model.
MAR01606: Phosphatidylethanolamine N-Methyltransferase | PE-LD pool + 3 SAM → 3 H+ + PC-LD pool + 3 SAH | endoplasmic reticulum | 2.1.1.17 | PEMT | 9989271 Closed in the default model.
MAR08525 | H2O + PC-LD pool → choline + H+ + phosphatidate-LD-PC pool | endoplasmic reticulum | 3.1.4.4 | PLD1 or PLD3 or PLD2 or PLD4 | - Closed in the default model.
MAR01658: Phosphatidylserine Decarboxylase | H+ + PS-LD pool → CO2 + PE-LD pool | mitochondria | 4.1.1.65 | PISD | 15052331, 9370338
MAR01603: Phosphatidylethanolamine N-Methyltransferase | PE-LD pool + 3 SAM → 3 H+ + 3 SAH + PC-LD pool | mitochondria | 2.1.1.17 | PEMT | 9989271 Closed in the default model.
MAR01586: Choline Phosphatase | H2O + PC-LD pool → choline + H+ + phosphatidate-LD-PC pool | mitochondria | 3.1.4.4 | PLD1 | 11481335, 8530346 Closed in the default model.
MAR03354: Alcohol Dehydrogenase (NADP+) | alkyl-glycerone-3-phosphate + H+ + NADPH → NADP+ + 1-Alkyl-Sn-Glycerol 3-Phosphate | cytosol | 1.1.1.2 | AKR1A1 | 3615425

Genes: GK5, GK2, GK, GK3, CHPT1, CEPT1, GPD1, GPD1L, GPD2, GPAM, GPAT3, GPAT4, GPAT2, ABHD5, AGPAT4, MBOAT2, AGPAT5, AGPAT3, AGPAT2, MBOAT1, LCLAT1, AGPAT1, CDS2, CDS1, PGS1, CRLS1, PLPP1, LPIN2, PLPPR2, PLPPR4, PLPPR3, LPIN3, LPIN1, PLPP2, PLPP5, PLPP3, PLPP4, CDIPT, SELENOI, PISD, PTDSS2, PTDSS1, PLD1, PLD3, PLD2, PLD4, PLD6, PLA2G10, PLA2G3, PLA2G4C, PLA2G4A, PLA2G2D, PLA2G12A, PLA2G5, PLA2G12B, PLA2G2F, PLA2G4D, PLB1, PLA2G4F, JMJD7-PLA2G4B, PLA2G1B, PLAAT3, PLA2G6, PLA2G2C, PLA2G4E, PLA2G2A, PLA2G2E, PLA2G4B, LPCAT2, LPCAT3, LPCAT1, LPCAT4, LYPLA2, PNPLA6, PLA2G15, LGALS13, CLC, LYPLA1, PNPLA7, PNPLA8, ASPG, CLCF1, LCAT, GPCPD1, CHKB, CHKA, PCYT1B, PCYT1A, CHAT, ACHE, BCHE, ETNK1, ETNK2, PHOSPHO1, PCYT2, PEMT, CYP27A1, AKR1A1, AGPS, PAFAH1B1, PAFAH1B3, PAFAH2, PAFAH1B2, PLA2G7, TKFC, ENPP6, DGKZ, DGKI, PTPMT1